AGORA2 Bacteroides sp 3 1 23: Nucleotide salvage pathway
Organism: Bacteroides sp 3 1 23
4 reactions and 4 genes.

- Adenine + 5-Phospho-alpha-D-ribose 1-diphosphate -> AMP + Diphosphate in the cytosol. Adenine Phosphoribosyltransferase (EC 2.4.2.7, 2.4.2.8), encoded by 457390.3.peg.2145. Rhea 16612; KEGG R00190; MetaNetX MNXR95482.
- Guanine + 5-Phospho-alpha-D-ribose 1-diphosphate -> GMP + Diphosphate in the cytosol. Guanine Phosphoribosyltransferase (EC 2.4.2.22, 2.4.2.7, 2.4.2.8), encoded by 457390.3.peg.3646 and 457390.3.peg.4601. Rhea 25427; KEGG R01229; MetaNetX MNXR100409.
- Hypoxanthine + 5-Phospho-alpha-D-ribose 1-diphosphate -> IMP + Diphosphate in the cytosol. Hypoxanthine Phosphoribosyltransferase (Hypoxanthine) (EC 2.4.2.8), encoded by 457390.3.peg.3646 and 457390.3.peg.4601. Rhea 17976; KEGG R01132; MetaNetX MNXR100752.
- 5-Phospho-alpha-D-ribose 1-diphosphate + uracil -> Diphosphate + UMP in the cytosol. uracil phosphoribosyltransferase (EC 2.4.2.9), encoded by 457390.3.peg.1342. KEGG R00966; MetaNetX MNXR105142.

Genes: 457390.3.peg.2145, 457390.3.peg.3646, 457390.3.peg.4601, 457390.3.peg.1342